Reactions with no subsystem in an organism or community that the file does not name (part 3 of 3)
Subsystem of Aliivibrio_sp_A24_bc68_testmultiplegenomes (TheMEMOLab/SalmonMicrobialGenomeAtlas_SMGA), a genome-scale metabolic model of an organism or community that the file does not name. It holds 309 reactions and 248 genes.

reaction | equation | compartment | EC | gene rule | PMID
Phosphatidylserine syntase n C16 1 | L-Serine + CDP-1,2-dihexadec-9-enoylglycerol => 2 H+ + CMP + Phosphatidylserine (dihexadec-9-enoyl, n-C16:1) | cytosol | 2.7.8.8 | Aliivibrio_sp._A24_bc68__testmultiplegenomes.RAST.CDS.198 | -
Phosphatidylserine decarboxylase n C16 1 | 2 H+ + Phosphatidylserine (dihexadec-9-enoyl, n-C16:1) => CO2 + Phosphatidylethanolamine (dihexadec-9enoyl, n-C16:1) | cytosol | 4.1.1.65 | Aliivibrio_sp._A24_bc68__testmultiplegenomes.RAST.CDS.4151 or Aliivibrio_sp._A24_bc68__testmultiplegenomes.RAST.CDS.286 or Aliivibrio_sp._A24_bc68__testmultiplegenomes.RAST.CDS.4157 | -
Phosphatidylserine syntase n C18 0 | L-Serine + CDP-1,2-dioctadecanoylglycerol => 2 H+ + CMP + Phosphatidylserine (dioctadecanoyl, n-C18:0) | cytosol | 2.7.8.8 | Aliivibrio_sp._A24_bc68__testmultiplegenomes.RAST.CDS.198 | -
Phosphatidylserine decarboxylase n C18 0 | 2 H+ + Phosphatidylserine (dioctadecanoyl, n-C18:0) => CO2 + Phosphatidylethanolamine (dioctadecanoyl, n-C18:0) | cytosol | 4.1.1.65 | Aliivibrio_sp._A24_bc68__testmultiplegenomes.RAST.CDS.4151 or Aliivibrio_sp._A24_bc68__testmultiplegenomes.RAST.CDS.286 or Aliivibrio_sp._A24_bc68__testmultiplegenomes.RAST.CDS.4157 | -
isoheptadecanoyl CDPdiacylglycerol serine O phosphatidyltransferase | L-Serine + cdpdihpdecg => 2 H+ + CMP + psi17 | cytosol | 2.7.8.8 | Aliivibrio_sp._A24_bc68__testmultiplegenomes.RAST.CDS.198 | -
isoheptadecanoyl phosphatidylserine decarboxylase | 2 H+ + psi17 => CO2 + pei17 | cytosol | 4.1.1.65 | Aliivibrio_sp._A24_bc68__testmultiplegenomes.RAST.CDS.4151 or Aliivibrio_sp._A24_bc68__testmultiplegenomes.RAST.CDS.4157 or Aliivibrio_sp._A24_bc68__testmultiplegenomes.RAST.CDS.286 | -
anteisoheptadecanoyl CDPdiacylglycerol serine O phosphatidyltransferase | L-Serine + cdpdaihpdecg => 2 H+ + CMP + psai17 | cytosol | 2.7.8.8 | Aliivibrio_sp._A24_bc68__testmultiplegenomes.RAST.CDS.198 | -
anteisoheptadecanoyl phosphatidylserine decarboxylase | 2 H+ + psai17 => CO2 + peai17 | cytosol | 4.1.1.65 | Aliivibrio_sp._A24_bc68__testmultiplegenomes.RAST.CDS.4157 or Aliivibrio_sp._A24_bc68__testmultiplegenomes.RAST.CDS.286 or Aliivibrio_sp._A24_bc68__testmultiplegenomes.RAST.CDS.4151 | -
isotetradecanoyl CDPdiacylglycerol serine O phosphatidyltransferase | L-Serine + cdpditdecg => 2 H+ + CMP + psi14 | cytosol | 2.7.8.8 | Aliivibrio_sp._A24_bc68__testmultiplegenomes.RAST.CDS.198 | -
isotetradecanoyl phosphatidylserine decarboxylase | 2 H+ + psi14 => CO2 + pei14 | cytosol | 4.1.1.65 | Aliivibrio_sp._A24_bc68__testmultiplegenomes.RAST.CDS.286 or Aliivibrio_sp._A24_bc68__testmultiplegenomes.RAST.CDS.4157 or Aliivibrio_sp._A24_bc68__testmultiplegenomes.RAST.CDS.4151 | -
isopentadecanoyl CDPdiacylglycerol serine O phosphatidyltransferase | L-Serine + cdpdipdecg => 2 H+ + CMP + psi15 | cytosol | 2.7.8.8 | Aliivibrio_sp._A24_bc68__testmultiplegenomes.RAST.CDS.198 | -
isopentadecanoyl phosphatidylserine decarboxylase | 2 H+ + psi15 => CO2 + pei15 | cytosol | 4.1.1.65 | Aliivibrio_sp._A24_bc68__testmultiplegenomes.RAST.CDS.4151 or Aliivibrio_sp._A24_bc68__testmultiplegenomes.RAST.CDS.286 or Aliivibrio_sp._A24_bc68__testmultiplegenomes.RAST.CDS.4157 | -
anteisopentadecanoyl CDPdiacylglycerol serine O phosphatidyltransferase | L-Serine + cdpdaipdecg => 2 H+ + CMP + psai15 | cytosol | 2.7.8.8 | Aliivibrio_sp._A24_bc68__testmultiplegenomes.RAST.CDS.198 | -
anteisopentadecanoyl phosphatidylserine decarboxylase | 2 H+ + psai15 => CO2 + peai15 | cytosol | 4.1.1.65 | Aliivibrio_sp._A24_bc68__testmultiplegenomes.RAST.CDS.4157 or Aliivibrio_sp._A24_bc68__testmultiplegenomes.RAST.CDS.286 or Aliivibrio_sp._A24_bc68__testmultiplegenomes.RAST.CDS.4151 | -
isohexadecanoyl CDPdiacylglycerol serine O phosphatidyltransferase | L-Serine + cdpdihdecg => 2 H+ + CMP + psi16 | cytosol | 2.7.8.8 | Aliivibrio_sp._A24_bc68__testmultiplegenomes.RAST.CDS.198 | -
isohexadecanoyl phosphatidylserine decarboxylase | 2 H+ + psi16 => CO2 + pei16 | cytosol | 4.1.1.65 | Aliivibrio_sp._A24_bc68__testmultiplegenomes.RAST.CDS.4151 or Aliivibrio_sp._A24_bc68__testmultiplegenomes.RAST.CDS.286 or Aliivibrio_sp._A24_bc68__testmultiplegenomes.RAST.CDS.4157 | -
CDP diacylglycerol synthetase n C14 0 | CTP + 1,2-ditetradecanoyl-sn-glycerol 3-phosphate => H+ + Diphosphate + CDP-1,2-ditetradecanoylglycerol | cytosol | 2.7.7.41 | Aliivibrio_sp._A24_bc68__testmultiplegenomes.RAST.CDS.652 | -
myristoyl CoA hydrolase | H2O + Tetradecanoyl-CoA (n-C14:0CoA) => H+ + CoA + Tetradecanoate (n-C14:0) | cytosol | 3.1.2.2 | Aliivibrio_sp._A24_bc68__testmultiplegenomes.RAST.CDS.1095 | -
aldehyde dehydrogenase glyoxylate NAD | H2O + NAD+ + Glyoxylate <=> 2 H+ + NADH + Oxalate | cytosol | - | Aliivibrio_sp._A24_bc68__testmultiplegenomes.RAST.CDS.943 or Aliivibrio_sp._A24_bc68__testmultiplegenomes.RAST.CDS.1719 | -
aldehyde dehydrogenase aminoacetaldehyde NAD | H2O + NAD+ + Aminoacetaldehyde => 2 H+ + NADH + Glycine | cytosol | - | Aliivibrio_sp._A24_bc68__testmultiplegenomes.RAST.CDS.1719 or Aliivibrio_sp._A24_bc68__testmultiplegenomes.RAST.CDS.943 | -
hydrogen ferredoxin oxidoreductase | 2 H+ + 2 Reduced ferredoxin <=> Hydrogen + 2 Oxidized ferredoxin | cytosol | 1.12.7.2, 1.12.99.- | (Aliivibrio_sp._A24_bc68__testmultiplegenomes.RAST.CDS.101 or Aliivibrio_sp._A24_bc68__testmultiplegenomes.RAST.CDS.102) or Aliivibrio_sp._A24_bc68__testmultiplegenomes.RAST.CDS.2532 or Aliivibrio_sp._A24_bc68__testmultiplegenomes.RAST.CDS.2381 or Aliivibrio_sp._A24_bc68__testmultiplegenomes.RAST.CDS.2382 | -
Ferredoxin NADP plus oxidoreductase | H+ + NADP+ + Reduced ferredoxin => NADPH + Oxidized ferredoxin | cytosol | 1.18.1.2 | Aliivibrio_sp._A24_bc68__testmultiplegenomes.RAST.CDS.833 | -
protein dithiol NADP plus oxidoreductase | NADP+ + prodthl <=> H+ + NADPH + prodslfd | cytosol | 1.8.1.8 | Aliivibrio_sp._A24_bc68__testmultiplegenomes.RAST.CDS.262 | -
3 hydroxyacyl acyl carrier protein dehydratase n C12 1 | (R)-3-hydroxy-cis-dodec-5-enoyl-[acyl-carrier protein] <=> H2O + Trans-3-cis-5-dodecenoyl-[acyl-carrier protein] | cytosol | 4.2.1.61 | Aliivibrio_sp._A24_bc68__testmultiplegenomes.RAST.CDS.1473 or Aliivibrio_sp._A24_bc68__testmultiplegenomes.RAST.CDS.658 | -
3 hydroxyacyl acyl carrier protein dehydratase n C14 1 | (R)-3-hydroxy-cis-myristol-7-eoyl-[acyl-carrier protein] <=> H2O + Trans-3-cis-7-myristoleoyl-[acyl-carrier protein] | cytosol | 4.2.1.61 | Aliivibrio_sp._A24_bc68__testmultiplegenomes.RAST.CDS.658 or Aliivibrio_sp._A24_bc68__testmultiplegenomes.RAST.CDS.1473 | -
3 hydroxyacyl acyl carrier protein dehydratase n C16 1 | (R)-3-hydroxy-cis-palm-9-eoyl-[acyl-carrier protein] <=> H2O + Trans-3-cis-9-palmitoleoyl-[acyl-carrier protein] | cytosol | 4.2.1.61 | Aliivibrio_sp._A24_bc68__testmultiplegenomes.RAST.CDS.1473 | -
3 hydroxyacyl acyl carrier protein dehydratase n C18 1 | (R)-3-hydroxy-cis-vacc-11-enoyl-[acyl-carrier protein] <=> H2O + Trans-3-cis-11-vacceoyl-[acyl-carrier protein] | cytosol | 4.2.1.61 | Aliivibrio_sp._A24_bc68__testmultiplegenomes.RAST.CDS.1473 | -
3 hydroxyacyl acyl carrier protein dehydratase n C4 0 | (3R)-3-Hydroxyacyl-[acyl-carrier protein] <=> H2O + But-2-enoyl-[acyl-carrier protein] | cytosol | 4.2.1.58 | Aliivibrio_sp._A24_bc68__testmultiplegenomes.RAST.CDS.1473 | -
N Acetyl D glucosamineanhydrousN Acetylmuramyl tripeptide amidase periplasm | H2O + N-Acetyl-D-glucosamine(anhydrous)N-Acetylmuramyl-tripeptide <=> L-alanine-D-glutamate-meso-2,6-diaminoheptanedioate + N-Acetyl-D-glucosamine(anhydrous)N-Acetylmuramic acid | cytosol | - | Aliivibrio_sp._A24_bc68__testmultiplegenomes.RAST.CDS.434 or Aliivibrio_sp._A24_bc68__testmultiplegenomes.RAST.CDS.291 | -
anhydrous N Acetylmuramyl tripeptide amidase | H2O + 1,6-anhydrous-N-Acetylmuramyl-tripeptide <=> L-alanine-D-glutamate-meso-2,6-diaminoheptanedioate + 1,6-anhydrous-N-Acetylmuramate | cytosol | - | Aliivibrio_sp._A24_bc68__testmultiplegenomes.RAST.CDS.434 or Aliivibrio_sp._A24_bc68__testmultiplegenomes.RAST.CDS.291 | -
anhydrous N Acetylmuramyl tetrapeptide amidase | H2O + 1,6-anhydrous-N-Acetylmuramyl-tetrapeptide <=> 1,6-anhydrous-N-Acetylmuramate + L-alanine-D-glutamate-meso-2,6-diaminoheptanedioate-D-alanine | cytosol | - | Aliivibrio_sp._A24_bc68__testmultiplegenomes.RAST.CDS.434 or Aliivibrio_sp._A24_bc68__testmultiplegenomes.RAST.CDS.291 | -
UDP N acetylmuramate L alanyl gamma D glutamyl meso diaminopimelate D alanine ligase | ATP + UDP-N-acetylmuramate + L-alanine-D-glutamate-meso-2,6-diaminoheptanedioate-D-alanine => H+ + ADP + Phosphate + UDP-N-acetylmuramoyl-L-alanyl-D-gamma-glutamyl-meso-2,6-diaminopimelate-D-alanine | cytosol | - | Aliivibrio_sp._A24_bc68__testmultiplegenomes.RAST.CDS.2614 | -
1 6 anhydrous N Acetylmuramate kinase | ATP + H2O + 1,6-anhydrous-N-Acetylmuramate => ADP + N-acetylmuramate 6-phosphate | cytosol | - | Aliivibrio_sp._A24_bc68__testmultiplegenomes.RAST.CDS.3120 | -
4 amino 2 methyl 5 phosphomethylpyrimidine synthetase | H2O + NAD+ + 5-amino-1-(5-phospho-D-ribosyl)imidazole <=> 4 H+ + NADH + 2 Formate + 4-Amino-2-methyl-5-phosphomethylpyrimidine | cytosol | - | Aliivibrio_sp._A24_bc68__testmultiplegenomes.RAST.CDS.30 | -
P1 P5 bis5 adenosylpentaphosphate nucleotidohydrolase ATP forming | H2O + P1,P5-Bis(5'-adenosyl) pentaphosphate <=> ATP + ADP | cytosol | 3.6.1.61 | Aliivibrio_sp._A24_bc68__testmultiplegenomes.RAST.CDS.2595 | -
arsenate reductase | H+ + 2 Reduced glutathione + Arsenate <=> H2O + Oxidized glutathione + Arsenite | cytosol | - | Aliivibrio_sp._A24_bc68__testmultiplegenomes.RAST.CDS.1042 | -
Biotin sulfoxide reductase | H+ + NADH + D-biotin d-sulfoxide => H2O + NAD+ + Biotin | cytosol | - | Aliivibrio_sp._A24_bc68__testmultiplegenomes.RAST.CDS.4072 or Aliivibrio_sp._A24_bc68__testmultiplegenomes.RAST.CDS.4072 or Aliivibrio_sp._A24_bc68__testmultiplegenomes.RAST.CDS.4072 | -
diacylglycerol kinase n C12 0 | ATP + 1,2-Diacyl-sn-glycerol (didodecanoyl, n-C12:0) => ADP + 1,2-didodecanoyl-sn-glycerol 3-phosphate | cytosol | 2.7.1.107 | Aliivibrio_sp._A24_bc68__testmultiplegenomes.RAST.CDS.2451 | -
CDP diacylglycerol synthetase n C12 0 | CTP + 1,2-didodecanoyl-sn-glycerol 3-phosphate => H+ + Diphosphate + CDP-1,2-didodecanoylglycerol | cytosol | 2.7.7.41 | Aliivibrio_sp._A24_bc68__testmultiplegenomes.RAST.CDS.652 | -
diacylglycerol kinase n C14 0 | ATP + 1,2-Diacyl-sn-glycerol (ditetradecanoyl, n-C14:0) => ADP + 1,2-ditetradecanoyl-sn-glycerol 3-phosphate | cytosol | 2.7.1.107 | Aliivibrio_sp._A24_bc68__testmultiplegenomes.RAST.CDS.2451 | -
diacylglycerol kinase n C14 1 | ATP + 1,2-Diacyl-sn-glycerol (ditetradec-7-enoyl, n-C14:1) => ADP + 1,2-ditetradec-7-enoyl-sn-glycerol 3-phosphate | cytosol | 2.7.1.107 | Aliivibrio_sp._A24_bc68__testmultiplegenomes.RAST.CDS.2451 | -
CDP diacylglycerol synthetase n C14 1 | CTP + 1,2-ditetradec-7-enoyl-sn-glycerol 3-phosphate => H+ + Diphosphate + CDP-1,2-ditetradec-7-enoylglycerol | cytosol | 2.7.7.41 | Aliivibrio_sp._A24_bc68__testmultiplegenomes.RAST.CDS.652 | -
diacylglycerol kinase n C16 0 | ATP + 1,2-Diacyl-sn-glycerol (dihexadecanoyl, n-C16:0) => ADP + 1,2-dihexadecanoyl-sn-glycerol 3-phosphate | cytosol | 2.7.1.107 | Aliivibrio_sp._A24_bc68__testmultiplegenomes.RAST.CDS.2451 | -
CDP diacylglycerol synthetase n C16 0 | CTP + 1,2-dihexadecanoyl-sn-glycerol 3-phosphate => H+ + Diphosphate + CDP-1,2-dihexadecanoylglycerol | cytosol | 2.7.7.41 | Aliivibrio_sp._A24_bc68__testmultiplegenomes.RAST.CDS.652 | -
diacylglycerol kinase n C16 1 | ATP + 1,2-Diacyl-sn-glycerol (dihexadec-9-enoyl, n-C16:1) => ADP + 1,2-dihexadec-9-enoyl-sn-glycerol 3-phosphate | cytosol | 2.7.1.107 | Aliivibrio_sp._A24_bc68__testmultiplegenomes.RAST.CDS.2451 | -
CDP diacylglycerol synthetase n C16 1 | CTP + 1,2-dihexadec-9-enoyl-sn-glycerol 3-phosphate => H+ + Diphosphate + CDP-1,2-dihexadec-9-enoylglycerol | cytosol | 2.7.7.41 | Aliivibrio_sp._A24_bc68__testmultiplegenomes.RAST.CDS.652 | -
diacylglycerol kinase n C18 0 | ATP + 1,2-Diacyl-sn-glycerol (dioctadecanoyl, n-C18:0) => ADP + 1,2-dioctadecanoyl-sn-glycerol 3-phosphate | cytosol | 2.7.1.107 | Aliivibrio_sp._A24_bc68__testmultiplegenomes.RAST.CDS.2451 | -
CDP diacylglycerol synthetase n C18 0 | CTP + 1,2-dioctadecanoyl-sn-glycerol 3-phosphate => H+ + Diphosphate + CDP-1,2-dioctadecanoylglycerol | cytosol | 2.7.7.41 | Aliivibrio_sp._A24_bc68__testmultiplegenomes.RAST.CDS.652 | -
fatty acid CoA thioesterase tetradecenoate | H2O + Tetradecenoyl-CoA;(2E)-Tetradecenoyl-CoA => 2 H+ + CoA + Tetradecenoate (n-C14:1) | cytosol | - | Aliivibrio_sp._A24_bc68__testmultiplegenomes.RAST.CDS.1095 | -
enterobactin FeIII binding spontaneous | Enterochelin + Iron (Fe3+) => Fe-enterobactin | extracellular space | - | unknown gene | -
Gp4G hydrolase | H2O + gppppg <=> 2 GDP | cytosol | - | Aliivibrio_sp._A24_bc68__testmultiplegenomes.RAST.CDS.2595 | -
LPS heptose kinase I LPS core synthesis | ATP + Heptosyl-heptosyl-kdo2-lipidA => 4 H+ + ADP + Phospho-heptosyl-heptosyl-kdo2-lipidA | cytosol | - | unknown gene | -
heptosyltransferase III LPS core synthesis | ADP-L-glycero-D-manno-heptose + Phospho-heptosyl-heptosyl-kdo2-lipidA => ADP + Heptosyl-phospho-heptosyl-heptosyl-kdo2-lipidA | cytosol | - | unknown gene | -
LPS heptose kinase II LPS core synthesis | ATP + Heptosyl-phospho-heptosyl-heptosyl-kdo2-lipidA => H+ + ADP + Phospho-heptosyl-phospho-heptosyl-heptosyl-kdo2-lipidA | cytosol | - | unknown gene | -
3 deoxy D manno octulosonic acid transferase III LPS core biosynthesis | CMP-3-deoxy-D-manno-octulosonate + Phospho-heptosyl-phospho-heptosyl-heptosyl-kdo2-lipidA => H+ + CMP + Kdo-phospho-heptosyl-phospho-heptosyl-heptosyl-kdo2-lipidA | cytosol | - | unknown gene | -
rhamnosyltransferase I LPS core biosynthesis | 4 H+ + DTDP-L-rhamnose + Kdo-phospho-heptosyl-phospho-heptosyl-heptosyl-kdo2-lipidA => DTDP + Inner core oligosaccharide lipid A (E coli) | cytosol | - | unknown gene | -
glucosyltransferase I LPS core synthesis | UDPglucose + Inner core oligosaccharide lipid A (E coli) => 4 H+ + UDP + Glucosyl-inner core oligosaccharide lipid A | cytosol | - | unknown gene | -
galactosyltransferase I LPS core synthesis | UDPglucose + Glucosyl-inner core oligosaccharide lipid A => UDP + Galactosyl-glucosyl-inner core oligosaccharide lipid A | cytosol | - | unknown gene | -
glucosyltransferase II LPS core synthesis | UDPglucose + Galactosyl-glucosyl-inner core oligosaccharide lipid A => UDP + Glucosyl-galactosyl-glucosyl-inner core oligosaccharide lipid A | cytosol | - | unknown gene | -
glucosyltransferase III LPS core synthesis | UDPglucose + Glucosyl-galactosyl-glucosyl-inner core oligosaccharide lipid A => UDP + Glucosyl-glucosyl-galactosyl-glucosyl-inner core oligosaccharide lipid A | cytosol | - | unknown gene | -
heptosyltransferase IV LPS core synthesis | ADP-L-glycero-D-manno-heptose + Glucosyl-glucosyl-galactosyl-glucosyl-inner core oligosaccharide lipid A => ADP + Core oligosaccharide lipid A | cytosol | - | unknown gene | -
Lysophospholipase L2 2 acylglycerophosphotidate n C14 1 | H2O + 2-tetradec-7-enoyl-sn-glycerol 3-phosphate => 2 H+ + Glycerol 3-phosphate + Tetradecenoate (n-C14:1) | cytosol | 3.1.1.5 | (Aliivibrio_sp._A24_bc68__testmultiplegenomes.RAST.CDS.3848 or Aliivibrio_sp._A24_bc68__testmultiplegenomes.RAST.CDS.3902) or (Aliivibrio_sp._A24_bc68__testmultiplegenomes.RAST.CDS.146 or Aliivibrio_sp._A24_bc68__testmultiplegenomes.RAST.CDS.1754) | -
Lysophospholipase L2 2 acylglycerophosphoethanolamine n C14 1 | H2O + 2-Acyl-sn-glycero-3-phosphoethanolamine (n-C14:1) => H+ + Sn-Glycero-3-phosphoethanolamine + Tetradecenoate (n-C14:1) | cytosol | 3.1.1.5 | (Aliivibrio_sp._A24_bc68__testmultiplegenomes.RAST.CDS.3902 or Aliivibrio_sp._A24_bc68__testmultiplegenomes.RAST.CDS.3848) or (Aliivibrio_sp._A24_bc68__testmultiplegenomes.RAST.CDS.1754 or Aliivibrio_sp._A24_bc68__testmultiplegenomes.RAST.CDS.146) | -
Lysophospholipase L2 2 acylglycerophosphoglycerol n C14 1 | H2O + 2-Acyl-sn-glycero-3-phosphoglycerol (n-C14:1) => H+ + Tetradecenoate (n-C14:1) + Glycerophosphoglycerol | cytosol | 3.1.1.5 | (Aliivibrio_sp._A24_bc68__testmultiplegenomes.RAST.CDS.3848 or Aliivibrio_sp._A24_bc68__testmultiplegenomes.RAST.CDS.3902) or (Aliivibrio_sp._A24_bc68__testmultiplegenomes.RAST.CDS.146 or Aliivibrio_sp._A24_bc68__testmultiplegenomes.RAST.CDS.1754) | -
murein D D carboxypeptidase murein5px4p periplasm | H2O + Two disacharide linked murein units, pentapeptide crosslinked tetrapeptide (A2pm->D-ala) (middle of chain) <=> D-Alanine + Two disacharide linked murein units, tetrapeptide corsslinked tetrapeptide (A2pm->D-ala) (middle of chain) | cytosol | 3.4.16.4 | Aliivibrio_sp._A24_bc68__testmultiplegenomes.RAST.CDS.2380 or Aliivibrio_sp._A24_bc68__testmultiplegenomes.RAST.CDS.2095 | -
murein D D carboxypeptidase murein5p4p periplasm | H2O + Two linked disacharide pentapeptide and tetrapeptide murein units (uncrosslinked, middle of chain) <=> D-Alanine + Two linked disacharide tetrapeptide murein units (uncrosslinked, middle of chain) | cytosol | 3.4.16.4 | Aliivibrio_sp._A24_bc68__testmultiplegenomes.RAST.CDS.2095 or Aliivibrio_sp._A24_bc68__testmultiplegenomes.RAST.CDS.2380 | -
murein D D endopeptidase murein4px4px4p periplasm | H2O + Three disacharide linked murein units (tetrapeptide crosslinked tetrapeptide (A2pm->D-ala) & tetrapeptide corsslinked tetrapeptide (A2pm->D-ala)) (middle of chain) <=> Three disacharide linked murein units (tetrapeptide crosslinked tetrapeptide (A2pm->D-ala), one uncrosslinked tetrapaptide) (middle of chain) | cytosol | - | Aliivibrio_sp._A24_bc68__testmultiplegenomes.RAST.CDS.2095 or Aliivibrio_sp._A24_bc68__testmultiplegenomes.RAST.CDS.2380 | -
Maltodextrin phosphorylase maltohexaose | Phosphate + Maltohexaose <=> D-Glucose 1-phosphate + Maltopentaose | cytosol | - | Aliivibrio_sp._A24_bc68__testmultiplegenomes.RAST.CDS.3474 | -
Maltodextrin phosphorylase maltopentaose | Phosphate + Maltopentaose <=> D-Glucose 1-phosphate + Maltotetraose | cytosol | - | Aliivibrio_sp._A24_bc68__testmultiplegenomes.RAST.CDS.3474 | -
RXN0 5074c | H2O + XTP => H+ + Phosphate + XDP | cytosol | 3.6.1.-, 3.6.1.15 | Aliivibrio_sp._A24_bc68__testmultiplegenomes.RAST.CDS.2290 | -
RXN0 5107c | H2O + DTTP => 2 H+ + Diphosphate + DTMP | cytosol | 3.6.1.- | Aliivibrio_sp._A24_bc68__testmultiplegenomes.RAST.CDS.537 | -
Sulfate adenyltransferase | ATP + H2O + GTP + Sulfate => H+ + Phosphate + Diphosphate + GDP + Adenosine 5'-phosphosulfate | cytosol | - | Aliivibrio_sp._A24_bc68__testmultiplegenomes.RAST.CDS.2550 and Aliivibrio_sp._A24_bc68__testmultiplegenomes.RAST.CDS.2551 | -
Spermidine acetyltransferase N8 | Acetyl-CoA + Spermidine => H+ + CoA + N8-Acetylspermidine | cytosol | 2.3.1.57 | Aliivibrio_sp._A24_bc68__testmultiplegenomes.RAST.CDS.2963 | -
NAD kinase dTTP | NAD+ + DTTP => H+ + NADP+ + DTDP | cytosol | 2.7.1.23 | Aliivibrio_sp._A24_bc68__testmultiplegenomes.RAST.CDS.607 | -
succinate dehyrdogenase | FADH2 + Ubiquinone-8 => H+ + FAD + Ubiquinol-8 | cytosol | - | Aliivibrio_sp._A24_bc68__testmultiplegenomes.RAST.CDS.2023 or Aliivibrio_sp._A24_bc68__testmultiplegenomes.RAST.CDS.2022 | -
isoheptadecanoyl Diacylglycerol kinase | ATP + 12dihdglyc <=> ADP + pai17 | cytosol | 2.7.1.107 | Aliivibrio_sp._A24_bc68__testmultiplegenomes.RAST.CDS.2451 | -
isoheptadecanoyl phosphatidate cytidylyltransferase | CTP + pai17 => H+ + Diphosphate + cdpdihpdecg | cytosol | 2.7.7.41 | Aliivibrio_sp._A24_bc68__testmultiplegenomes.RAST.CDS.652 | -
anteisoheptadecanoyl Diacylglycerol kinase | ATP + 12daihdglyc <=> ADP + paai17 | cytosol | 2.7.1.107 | Aliivibrio_sp._A24_bc68__testmultiplegenomes.RAST.CDS.2451 | -
anteisoheptadecanoyl phosphatidate cytidylyltransferase | CTP + paai17 => H+ + Diphosphate + cdpdaihpdecg | cytosol | 2.7.7.41 | Aliivibrio_sp._A24_bc68__testmultiplegenomes.RAST.CDS.652 | -
isotetradecanoyl Diacylglycerol kinase | ATP + 12ditdglyc <=> ADP + pai14 | cytosol | 2.7.1.107 | Aliivibrio_sp._A24_bc68__testmultiplegenomes.RAST.CDS.2451 | -
isotetradecanoyl phosphatidate cytidylyltransferase | CTP + pai14 => H+ + Diphosphate + cdpditdecg | cytosol | 2.7.7.41 | Aliivibrio_sp._A24_bc68__testmultiplegenomes.RAST.CDS.652 | -
isopentadecanoyl Diacylglycerol kinase | ATP + 12dipdglyc <=> ADP + pai15 | cytosol | 2.7.1.107 | Aliivibrio_sp._A24_bc68__testmultiplegenomes.RAST.CDS.2451 | -
isopentadecanoyl phosphatidate cytidylyltransferase | CTP + pai15 => H+ + Diphosphate + cdpdipdecg | cytosol | 2.7.7.41 | Aliivibrio_sp._A24_bc68__testmultiplegenomes.RAST.CDS.652 | -
anteisopentadecanoyl Diacylglycerol kinase | ATP + 12daipdglyc <=> ADP + paai15 | cytosol | 2.7.1.107 | Aliivibrio_sp._A24_bc68__testmultiplegenomes.RAST.CDS.2451 | -
anteisopentadecanoyl phosphatidate cytidylyltransferase | CTP + paai15 => H+ + Diphosphate + cdpdaipdecg | cytosol | 2.7.7.41 | Aliivibrio_sp._A24_bc68__testmultiplegenomes.RAST.CDS.652 | -
isohexadecanoyl Diacylglycerol kinase | ATP + 12dixdglyc => ADP + pai16 | cytosol | 2.7.1.107 | Aliivibrio_sp._A24_bc68__testmultiplegenomes.RAST.CDS.2451 | -
isohexadecanoyl phosphatidate cytidylyltransferase | CTP + pai16 => H+ + Diphosphate + cdpdihdecg | cytosol | 2.7.7.41 | Aliivibrio_sp._A24_bc68__testmultiplegenomes.RAST.CDS.652 | -
4 phosphonooxythreonine NAD oxidoreductase | NAD+ + O-Phospho-4-hydroxy-L-threonine => CO2 + NADH + 3a2opp | cytosol | 1.1.1.262 | Aliivibrio_sp._A24_bc68__testmultiplegenomes.RAST.CDS.2593 | -
Methyltransferase | S-Adenosyl-L-methionine + thglu => H+ + S-Adenosyl-L-homocysteine + 5mthglu | cytosol | 2.1.1.- | Aliivibrio_sp._A24_bc68__testmultiplegenomes.RAST.CDS.894 | -
methionyl aminopeptidase | H2O + Glycylproline => Glycine + L-Proline | cytosol | - | Aliivibrio_sp._A24_bc68__testmultiplegenomes.RAST.CDS.646 or Aliivibrio_sp._A24_bc68__testmultiplegenomes.RAST.CDS.1483 or Aliivibrio_sp._A24_bc68__testmultiplegenomes.RAST.CDS.2456 or Aliivibrio_sp._A24_bc68__testmultiplegenomes.RAST.CDS.2234 | -
proline oxidase | L-Proline + Ubiquinone-8 => H+ + 1-Pyrroline-5-carboxylate + Ubiquinol-8 | cytosol | 1.5.1.2 | Aliivibrio_sp._A24_bc68__testmultiplegenomes.RAST.CDS.3503 | -
RXN0 6979c | H2O + L alaninylleucine => L-Alanine + L-Leucine | cytosol | 3.4.13.18 | Aliivibrio_sp._A24_bc68__testmultiplegenomes.RAST.CDS.646 or Aliivibrio_sp._A24_bc68__testmultiplegenomes.RAST.CDS.1483 or Aliivibrio_sp._A24_bc68__testmultiplegenomes.RAST.CDS.2456 or Aliivibrio_sp._A24_bc68__testmultiplegenomes.RAST.CDS.2234 | -
Protein biosynthesis | => proteinsynth | cytosol | - | (Aliivibrio_sp._A24_bc68__testmultiplegenomes.RAST.CDS.2631 and Aliivibrio_sp._A24_bc68__testmultiplegenomes.RAST.CDS.2315 and Aliivibrio_sp._A24_bc68__testmultiplegenomes.RAST.CDS.2228 and Aliivibrio_sp._A24_bc68__testmultiplegenomes.RAST.CDS.2298 and Aliivibrio_sp._A24_bc68__testmultiplegenomes.RAST.CDS.2624 and Aliivibrio_sp._A24_bc68__testmultiplegenomes.RAST.CDS.1586 and Aliivibrio_sp._A24_bc68__testmultiplegenomes.RAST.CDS.2637 and Aliivibrio_sp._A24_bc68__testmultiplegenomes.RAST.CDS.647 and Aliivibrio_sp._A24_bc68__testmultiplegenomes.RAST.CDS.2647 and Aliivibrio_sp._A24_bc68__testmultiplegenomes.RAST.CDS.2417 and Aliivibrio_sp._A24_bc68__testmultiplegenomes.RAST.CDS.2458 and Aliivibrio_sp._A24_bc68__testmultiplegenomes.RAST.CDS.2619 and Aliivibrio_sp._A24_bc68__testmultiplegenomes.RAST.CDS.2634 and Aliivibrio_sp._A24_bc68__testmultiplegenomes.RAST.CDS.46 and Aliivibrio_sp._A24_bc68__testmultiplegenomes.RAST.CDS.47 and Aliivibrio_sp._A24_bc68__testmultiplegenomes.RAST.CDS.2620 and Aliivibrio_sp._A24_bc68__testmultiplegenomes.RAST.CDS.2623 and Aliivibrio_sp._A24_bc68__testmultiplegenomes.RAST.CDS.207 and Aliivibrio_sp._A24_bc68__testmultiplegenomes.RAST.CDS.2087 and Aliivibrio_sp._A24_bc68__testmultiplegenomes.RAST.CDS.397 and (Aliivibrio_sp._A24_bc68__testmultiplegenomes.RAST.CDS.1024 or Aliivibrio_sp._A24_bc68__testmultiplegenomes.RAST.CDS.1832) and Aliivibrio_sp._A24_bc68__testmultiplegenomes.RAST.CDS.2628 and Aliivibrio_sp._A24_bc68__testmultiplegenomes.RAST.CDS.2601 and Aliivibrio_sp._A24_bc68__testmultiplegenomes.RAST.CDS.368 and Aliivibrio_sp._A24_bc68__testmultiplegenomes.RAST.CDS.2625 and Aliivibrio_sp._A24_bc68__testmultiplegenomes.RAST.CDS.2600 and Aliivibrio_sp._A24_bc68__testmultiplegenomes.RAST.CDS.308 and Aliivibrio_sp._A24_bc68__testmultiplegenomes.RAST.CDS.2639 and Aliivibrio_sp._A24_bc68__testmultiplegenomes.RAST.CDS.1572 and Aliivibrio_sp._A24_bc68__testmultiplegenomes.RAST.CDS.2641 and Aliivibrio_sp._A24_bc68__testmultiplegenomes.RAST.CDS.888 and Aliivibrio_sp._A24_bc68__testmultiplegenomes.RAST.CDS.2640 and Aliivibrio_sp._A24_bc68__testmultiplegenomes.RAST.CDS.2626 and Aliivibrio_sp._A24_bc68__testmultiplegenomes.RAST.CDS.332 and Aliivibrio_sp._A24_bc68__testmultiplegenomes.RAST.CDS.1642 and Aliivibrio_sp._A24_bc68__testmultiplegenomes.RAST.CDS.2002 and Aliivibrio_sp._A24_bc68__testmultiplegenomes.RAST.CDS.208 and Aliivibrio_sp._A24_bc68__testmultiplegenomes.RAST.CDS.95 and Aliivibrio_sp._A24_bc68__testmultiplegenomes.RAST.CDS.2738 and Aliivibrio_sp._A24_bc68__testmultiplegenomes.RAST.CDS.2646 and Aliivibrio_sp._A24_bc68__testmultiplegenomes.RAST.CDS.2301 and (Aliivibrio_sp._A24_bc68__testmultiplegenomes.RAST.CDS.345 or Aliivibrio_sp._A24_bc68__testmultiplegenomes.RAST.CDS.2171) and (Aliivibrio_sp._A24_bc68__testmultiplegenomes.RAST.CDS.2170 or Aliivibrio_sp._A24_bc68__testmultiplegenomes.RAST.CDS.2621) and Aliivibrio_sp._A24_bc68__testmultiplegenomes.RAST.CDS.723 and Aliivibrio_sp._A24_bc68__testmultiplegenomes.RAST.CDS.1883 and Aliivibrio_sp._A24_bc68__testmultiplegenomes.RAST.CDS.2387 and Aliivibrio_sp._A24_bc68__testmultiplegenomes.RAST.CDS.2627 and Aliivibrio_sp._A24_bc68__testmultiplegenomes.RAST.CDS.1927 and Aliivibrio_sp._A24_bc68__testmultiplegenomes.RAST.CDS.858 and Aliivibrio_sp._A24_bc68__testmultiplegenomes.RAST.CDS.869 and Aliivibrio_sp._A24_bc68__testmultiplegenomes.RAST.CDS.2618 and Aliivibrio_sp._A24_bc68__testmultiplegenomes.RAST.CDS.2633 and Aliivibrio_sp._A24_bc68__testmultiplegenomes.RAST.CDS.307 and Aliivibrio_sp._A24_bc68__testmultiplegenomes.RAST.CDS.2632 and Aliivibrio_sp._A24_bc68__testmultiplegenomes.RAST.CDS.2616 and Aliivibrio_sp._A24_bc68__testmultiplegenomes.RAST.CDS.396 and Aliivibrio_sp._A24_bc68__testmultiplegenomes.RAST.CDS.305 and Aliivibrio_sp._A24_bc68__testmultiplegenomes.RAST.CDS.2636 and Aliivibrio_sp._A24_bc68__testmultiplegenomes.RAST.CDS.2643 and Aliivibrio_sp._A24_bc68__testmultiplegenomes.RAST.CDS.2638 and Aliivibrio_sp._A24_bc68__testmultiplegenomes.RAST.CDS.2365 and Aliivibrio_sp._A24_bc68__testmultiplegenomes.RAST.CDS.2629 and Aliivibrio_sp._A24_bc68__testmultiplegenomes.RAST.CDS.2630 and Aliivibrio_sp._A24_bc68__testmultiplegenomes.RAST.CDS.2390 and Aliivibrio_sp._A24_bc68__testmultiplegenomes.RAST.CDS.2635 and Aliivibrio_sp._A24_bc68__testmultiplegenomes.RAST.CDS.1583 and Aliivibrio_sp._A24_bc68__testmultiplegenomes.RAST.CDS.58 and Aliivibrio_sp._A24_bc68__testmultiplegenomes.RAST.CDS.1584 and Aliivibrio_sp._A24_bc68__testmultiplegenomes.RAST.CDS.1571 and Aliivibrio_sp._A24_bc68__testmultiplegenomes.RAST.CDS.2739 and Aliivibrio_sp._A24_bc68__testmultiplegenomes.RAST.CDS.2642) or Aliivibrio_sp._A24_bc68__testmultiplegenomes.RAST.CDS.664 or Aliivibrio_sp._A24_bc68__testmultiplegenomes.RAST.CDS.1979 or Aliivibrio_sp._A24_bc68__testmultiplegenomes.RAST.CDS.206 or Aliivibrio_sp._A24_bc68__testmultiplegenomes.RAST.CDS.209 | -
DNA replication | => dnarep | cytosol | - | (Aliivibrio_sp._A24_bc68__testmultiplegenomes.RAST.CDS.4107 or Aliivibrio_sp._A24_bc68__testmultiplegenomes.RAST.CDS.2898 or Aliivibrio_sp._A24_bc68__testmultiplegenomes.RAST.CDS.673) or (Aliivibrio_sp._A24_bc68__testmultiplegenomes.RAST.CDS.53 and Aliivibrio_sp._A24_bc68__testmultiplegenomes.RAST.CDS.1593 and Aliivibrio_sp._A24_bc68__testmultiplegenomes.RAST.CDS.662 and Aliivibrio_sp._A24_bc68__testmultiplegenomes.RAST.CDS.1780 and Aliivibrio_sp._A24_bc68__testmultiplegenomes.RAST.CDS.2089 and Aliivibrio_sp._A24_bc68__testmultiplegenomes.RAST.CDS.879 and Aliivibrio_sp._A24_bc68__testmultiplegenomes.RAST.CDS.344 and Aliivibrio_sp._A24_bc68__testmultiplegenomes.RAST.CDS.52 and Aliivibrio_sp._A24_bc68__testmultiplegenomes.RAST.CDS.50 and Aliivibrio_sp._A24_bc68__testmultiplegenomes.RAST.CDS.2518 and Aliivibrio_sp._A24_bc68__testmultiplegenomes.RAST.CDS.937) or Aliivibrio_sp._A24_bc68__testmultiplegenomes.RAST.CDS.992 or Aliivibrio_sp._A24_bc68__testmultiplegenomes.RAST.CDS.2356 or Aliivibrio_sp._A24_bc68__testmultiplegenomes.RAST.CDS.2457 or Aliivibrio_sp._A24_bc68__testmultiplegenomes.RAST.CDS.366 | -
RNA transcription | => rnatrans | cytosol | - | Aliivibrio_sp._A24_bc68__testmultiplegenomes.RAST.CDS.365 and Aliivibrio_sp._A24_bc68__testmultiplegenomes.RAST.CDS.921 and Aliivibrio_sp._A24_bc68__testmultiplegenomes.RAST.CDS.59 and Aliivibrio_sp._A24_bc68__testmultiplegenomes.RAST.CDS.2369 and (Aliivibrio_sp._A24_bc68__testmultiplegenomes.RAST.CDS.210 or Aliivibrio_sp._A24_bc68__testmultiplegenomes.RAST.CDS.211) and (Aliivibrio_sp._A24_bc68__testmultiplegenomes.RAST.CDS.210 or Aliivibrio_sp._A24_bc68__testmultiplegenomes.RAST.CDS.211) and Aliivibrio_sp._A24_bc68__testmultiplegenomes.RAST.CDS.528 and Aliivibrio_sp._A24_bc68__testmultiplegenomes.RAST.CDS.2617 | -
cyclic bis3 5diguanylate 3 guanylylhydrolase | H2O + cdiGMP <=> H+ + 5'-Phosphoguanylyl(3'->5')guanosine | cytosol | 3.1.4.52 | Aliivibrio_sp._A24_bc68__testmultiplegenomes.RAST.CDS.2769 | -
RXN 13329c | Ammonium + Glyoxylate => H2O + imogly | cytosol | - | unknown gene | -
R_rxn42230 | 2 ATP + Reduced-Flavoproteins + 2 Cbi(II) <=> 3 H+ + 2 Inorganic triphosphate + 2 Adenosyl cobinamide + Oxidized-Flavoproteins | cytosol | 2.5.1.17 | Aliivibrio_sp._A24_bc68__testmultiplegenomes.RAST.CDS.4087 or (Aliivibrio_sp._A24_bc68__testmultiplegenomes.RAST.CDS.862 or Aliivibrio_sp._A24_bc68__testmultiplegenomes.RAST.CDS.3978) | -
Triphosphate phosphohydrolase | H2O + Inorganic triphosphate => 2 H+ + Phosphate + Diphosphate | cytosol | 3.6.1.1, 3.6.1.25 | Aliivibrio_sp._A24_bc68__testmultiplegenomes.RAST.CDS.380 | -
adenylate kinase Inorganic triphosphate | AMP + Inorganic triphosphate <=> ADP + Diphosphate | cytosol | - | Aliivibrio_sp._A24_bc68__testmultiplegenomes.RAST.CDS.2048 | -
reduced riboflavin NADP plus oxidoreductase | NADP+ + Reduced riboflavin <=> 2 H+ + Riboflavin + NADPH | cytosol | 1.5.1.30, 1.5.1.41 | Aliivibrio_sp._A24_bc68__testmultiplegenomes.RAST.CDS.2798 | -
reduced riboflavin NAD plus oxidoreductase | 2 H+ + Riboflavin + NADH <=> NAD+ + Reduced riboflavin | cytosol | 1.5.1.30, 1.5.1.41 | Aliivibrio_sp._A24_bc68__testmultiplegenomes.RAST.CDS.2798 | -
biotin carboxyl carrier protein carbon dioxide ligase ADP forming | ATP + Bicarbonate + Holocarboxylase (biotin covalent bound to Lys residue of apoC) => H+ + ADP + Phosphate + Apocarboxylase (Lys residue) | cytosol | 6.3.4.14 | Aliivibrio_sp._A24_bc68__testmultiplegenomes.RAST.CDS.241 and Aliivibrio_sp._A24_bc68__testmultiplegenomes.RAST.CDS.201 and Aliivibrio_sp._A24_bc68__testmultiplegenomes.RAST.CDS.240 | -
Acetyl CoA carbon dioxide ligase ADP forming | Acetyl-CoA + Apocarboxylase (Lys residue) => Malonyl CoA + Holocarboxylase (biotin covalent bound to Lys residue of apoC) | cytosol | 6.4.1.2 | Aliivibrio_sp._A24_bc68__testmultiplegenomes.RAST.CDS.928 and Aliivibrio_sp._A24_bc68__testmultiplegenomes.RAST.CDS.663 | -